Riboflavin metabolism - Polaribacter sp. MED152
KEGG pathway pom00740
Organism: Polaribacter sp. MED152 (Prokaryotes > Bacteria > Bacteroidota > Polaribacter)
The steps and any description are KEGG's general ones. This genome's genes are matched to them by orthology.
Class: Metabolism > Metabolism of cofactors and vitamins

## Riboflavin biosynthesis, plants and bacteria, GTP => riboflavin/FMN/FAD (module M00125, partly present)
1. GTP => 2,5-Diamino-6-(5-phospho-D-ribosylamino)pyrimidin-4(3H)-one. GTP + 4 H2O <=> Formate + 2,5-Diamino-6-(5-phospho-D-ribosylamino)pyrimidin-4(3H)-one + 2 Orthophosphate (R00425, EC 3.5.4.25). Catalysed by 3,4-dihydroxy 2-butanone 4-phosphate synthase / GTP cyclohydrolase II: MED152_01885.
2. 2,5-Diamino-6-(5-phospho-D-ribosylamino)pyrimidin-4(3H)-one => 5-Amino-6-(5'-phosphoribosylamino)uracil. 2,5-Diamino-6-(5-phospho-D-ribosylamino)pyrimidin-4(3H)-one + H2O <=> 5-Amino-6-(5'-phosphoribosylamino)uracil + Ammonia (R03459, EC 3.5.4.26). Catalysed by diaminohydroxyphosphoribosylaminopyrimidine deaminase / 5-amino-6-(5-phosphoribosylamino)uracil reductase: ribD (MED152_13379).
3. 5-Amino-6-(5'-phosphoribosylamino)uracil => 5-Amino-6-(5'-phospho-D-ribitylamino)uracil. 5-Amino-6-(5'-phospho-D-ribitylamino)uracil + NADP+ <=> 5-Amino-6-(5'-phosphoribosylamino)uracil + NADPH + H+ (R03458, EC 1.1.1.193). Catalysed by diaminohydroxyphosphoribosylaminopyrimidine deaminase / 5-amino-6-(5-phosphoribosylamino)uracil reductase: ribD.
4. 5-Amino-6-(5'-phospho-D-ribitylamino)uracil => 5-Amino-6-(1-D-ribitylamino)uracil. Reaction R07280. No gene is listed for this step.
5. New starting compound: D-Ribulose 5-phosphate => L-3,4-Dihydroxybutan-2-one 4-phosphate. D-Ribulose 5-phosphate <=> L-3,4-Dihydroxybutan-2-one 4-phosphate + Formate (R07281, EC 4.1.99.12). Catalysed by 3,4-dihydroxy 2-butanone 4-phosphate synthase / GTP cyclohydrolase II: MED152_01885.
6. 5-Amino-6-(1-D-ribitylamino)uracil + L-3,4-Dihydroxybutan-2-one 4-phosphate => 6,7-Dimethyl-8-(D-ribityl)lumazine. 5-Amino-6-(1-D-ribitylamino)uracil + L-3,4-Dihydroxybutan-2-one 4-phosphate <=> 6,7-Dimethyl-8-(D-ribityl)lumazine + 2 H2O + Orthophosphate (R04457, EC 2.5.1.78). Catalysed by 6,7-dimethyl-8-ribityllumazine synthase: ribH (MED152_01335).
7. 6,7-Dimethyl-8-(D-ribityl)lumazine => Riboflavin. 2 6,7-Dimethyl-8-(D-ribityl)lumazine <=> Riboflavin + 5-Amino-6-(1-D-ribitylamino)uracil (R00066, EC 2.5.1.9). Catalysed by riboflavin synthase: ribE (MED152_09205).
8. Riboflavin => FMN. ATP + Riboflavin <=> ADP + FMN (R00549, EC 2.7.1.26). Catalysed by riboflavin kinase / FMN adenylyltransferase: ribF (MED152_08945).
9. FMN => FAD. ATP + FMN <=> Diphosphate + FAD (R00161, EC 2.7.7.2). Catalysed by riboflavin kinase / FMN adenylyltransferase: ribF.
